AGORA2 Clostridium perfringens CPE str F4969: Histidine metabolism
Organism: Clostridium perfringens CPE str F4969
8 reactions and 14 genes.

- Hydrogen peroxide + Hydantoin-5-propionate ⇌ 4-Imidazolone-5-propanoate + H2O + O2 in the cytosol. 4-imidazolone-5-propanoate:oxygen oxidoreductase, encoded by WP_004457337.1.
- N-Formimidoyl-L-glutamate + H2O + H+ → Formamide + L-glutamate in the cytosol. formimidoylglutamase (EC 3.5.3.8), encoded by AC5_RS08095.
- L-histidine → Ammonium + Urocanate in the cytosol. Histidase (EC 4.3.1.3), encoded by WP_003455699.1.
- H+ + L-histidine → CO2 + Histamine in the cytosol. Histidine Decarboxylase (EC 4.1.1.22, 4.1.1.28), encoded by WP_003469975.1.
- H2O + L-Histidinol phosphate → L-Histidinol + phosphate in the cytosol. histidinol-phosphatase (EC 3.1.3.15), encoded by AC5_RS10110 or hisJ [WP_003475556.1] or AC5_RS12540 or WP_004457968.1 or I6G60_RS05935 [WP_003469844.1] or WP_042263066.1.
- D-erythro-1-(Imidazol-4-yl)glycerol 3-phosphate → H2O + 3-(Imidazol-4-yl)-2-oxopropyl phosphate in the cytosol. imidazoleglycerol-phosphate dehydratase (EC 4.2.1.19), encoded by AC5_RS05250.
- H2O + imidazole-4-acetaldehyde + NAD+ → 2 H+ + imidazol-4-ylacetate + NADH in the cytosol. Imidazole Acetaldeyde Dehydrogenase (EC 1.2.1.3), encoded by AC5_RS04770 or WP_003467587.1.
- H2O + N-Formyl-L-aspartate ⇌ L-aspartate + Formate in the cytosol. N-Formyl-L-aspartate amidohydrolase, encoded by AC5_RS11305.